Nucleotide Metabolism in Bdellovibrio bacteriovorus EC13
Subsystem of EMBL GEMs Bdellovibrio bacteriovorus EC13, a genome-scale metabolic model of Bdellovibrio bacteriovorus EC13. It holds 3 reactions and 3 genes.
The model file names no subsystems; reactions are grouped by the subsystem or pathway that their identifiers have in BiGG, VMH, KEGG or MetaCyc, so a group may be only a fragment of its pathway.

reaction | equation | compartment | EC | gene rule | PMID
Adenylate kinase (Inorganic triphosphate) | AMP + Inorganic triphosphate <=> ADP + Diphosphate | cytosol | 2.7.4.3 | WP_063204842.1 | -
CTP synthase  NH3 | ATP + Ammonium + UTP => ADP + CTP + 2 H+ + Phosphate | cytosol | 6.3.4.2 | WP_063206666.1 | -
5-Methylcytosine aminohydrolase | H+ + H2O + 5-Methylcytosine <=> Ammonium + Thymine | cytosol | 3.5.4.1 | WP_063206613.1 | -

Genes: WP_063204842.1, WP_063206666.1, WP_063206613.1